NAD metabolism in Campylobacter showae CSUNSWCD
Subsystem of AGORA2 Campylobacter showae CSUNSWCD, a genome-scale metabolic model of Campylobacter showae CSUNSWCD, version 2.01. It holds 13 reactions and 11 genes.

reaction | equation | compartment | EC | gene rule | PMID
NADK: NAD Kinase | ATP + NAD+ -> ADP + H+ + NADP+ | cytosol | 2.7.1.23 | g.25852.CDS.259 | -
NADK2: NAD kinase (dTTP) | dTTP + NAD+ -> dTDP + H+ + NADP+ | cytosol | 2.7.1.23 | g.25852.CDS.259 | -
NMNAT: nicotinamide-nucleotide adenylyltransferase | ATP + H+ + NMN -> NAD+ + Diphosphate | cytosol | 2.7.7.1, 2.7.7.18 | g.25852.CDS.487 or g.25852.CDS.616 | -
NMNPH: NMN phosphatase | ADP + H+ + NMN -> ATP + N-Ribosylnicotinamide | cytosol | 3.1.3.2 | g.25852.CDS.1155 | -
PNP: Purine-Nucleoside Phosphorylase | phosphate + N-Ribosylnicotinamide <-> H+ + Nicotinamide + alpha-D-Ribose 1-phosphate | cytosol | 2.4.2.-, 2.4.2.1 | g.25852.CDS.2157 | -
NNAM: nicotinamidase | H2O + Nicotinamide -> Nicotinate + Ammonium | cytosol | 3.5.1.19 | g.25852.CDS.101 | -
NAPRT: NAPRTase | H+ + Nicotinate + 5-Phospho-alpha-D-ribose 1-diphosphate -> Nicotinate D-ribonucleotide + Diphosphate | cytosol | 2.4.2.11 | g.25852.CDS.994 | -
NNATr: Nicotinate-Nucleotide Adenylyltransferase | ATP + H+ + Nicotinate D-ribonucleotide -> Deamino-NAD+ + Diphosphate | cytosol | 2.7.7.1, 2.7.7.18 | 1244083.3.252_4.peg or 1244083.3.253_4.peg | -
NADS2: NAD Synthase (Glutamine-Hydrolysing) | ATP + Deamino-NAD+ + L-glutamine + H2O -> AMP + L-glutamate + H+ + NAD+ + Diphosphate | cytosol | 6.3.5.1 | - | -
NNDMBRT: Nicotinate-nucleotide dimethylbenzimidazole phosphoribosyltransferase | 5,6-Dimethylbenzimidazole + Nicotinate D-ribonucleotide -> N1-(5-Phospho-alpha-D-ribosyl)-5,6-dimethylbenzimidazole + H+ + Nicotinate | cytosol | 2.4.2.21 | - | -
NP1_r: nucleotide phosphatase | H+ + Nicotinate + alpha-D-Ribose 1-phosphate <-> Nicotinate D-ribonucleoside + phosphate | cytosol | 2.4.2.1 | g.25852.CDS.2157 | -
NT5C: Nicotinate D-Ribonucleotide Phosphohydrolase | H2O + Nicotinate D-ribonucleotide -> Nicotinate D-ribonucleoside + phosphate | cytosol | 3.1.3.-, 3.1.3.5 | g.25852.CDS.1321 | -
NNDPR: Nicotinate-Nucleotide Diphosphorylase (Carboxylating) | 2 H+ + 5-Phospho-alpha-D-ribose 1-diphosphate + quinolinate(2-) -> CO2 + Nicotinate D-ribonucleotide + Diphosphate | cytosol | 2.4.2.19 | 1244083.3.2392.peg | -

Genes: g.25852.CDS.259, g.25852.CDS.994, g.25852.CDS.487, g.25852.CDS.616, g.25852.CDS.1155, g.25852.CDS.101, 1244083.3.252_4.peg, 1244083.3.253_4.peg, 1244083.3.2392.peg, g.25852.CDS.2157, g.25852.CDS.1321